One subsystem of Fischerella-sp-NIES-3754 (paromita98/RECONSTRUCTION-OF-GENOME-SCALE-METABOLIC-MODEL), a genome-scale metabolic model of an organism or community that the file does not name: 3 reactions and 1 gene.

- 2 Acetyl-CoA <-> CoA + Acetoacetyl-CoA in the cytosol. Acetyl-CoA:acetyl-CoA C-acetyltransferase (EC 2.3.1.16, 2.3.1.9), encoded by NZ_AP017305_1_1967934_1966762. KEGG R00238; MetaNetX MNXR95194.
- 2 H+ + NADPH + Acetoacetyl-CoA -> NADP + 3-Hydroxybutanoyl-CoA in the cytosol. (S)-3-Hydroxybutanoyl-CoA:NADP+ oxidoreductase (EC 1.1.1.157), no gene assigned. KEGG R05576; MetaNetX MNXR109694.
- Acetyl-CoA + Butyryl-CoA <-> CoA + 3-Oxohexanoyl-CoA in the cytosol. butanoyl-CoA:acetyl-CoA C-butanoyltransferase (EC 2.3.1.9, 2.3.1.16), no gene assigned. KEGG R01177; MetaNetX MNXR95196.

Subsystem: polyhydroxybutanoate biosynthesis